One subsystem of AGORA2 Staphylococcus aureus M1309, a genome-scale metabolic model of Staphylococcus aureus M1309, version 2.01: 10 reactions and 10 genes.

1. glutamate-1-semialdehyde aminotransferase, EC 5.4.3.8
   L-Glutamate 1-semialdehyde <=> 5-Amino-4-oxopentanoate  (cytosol)
   Genes: WWM_RS12300 or WWM_RS13415

2. Porphobilinogen Synthase, EC 4.2.1.24
   2 5-Amino-4-oxopentanoate => 2 H2O + H+ + Porphobilinogen  (cytosol)
   Genes: WWM_RS12305

3. Hydroxymethylbilane Synthase, EC 2.5.1.61, 4.3.1.8
   H2O + 4 Porphobilinogen => Hydroxymethylbilane + 4 Ammonium  (cytosol)
   Genes: WWM_RS12315

4. Uroporphyrinogen-Iii Synthase, EC 4.2.1.75
   Hydroxymethylbilane => H2O + Uroporphyrinogen III  (cytosol)
   Genes: WWM_RS12310

5. Uroporphyrinogen Decarboxylase (Uroporphyrinogen Iii), EC 4.1.1.37
   4 H+ + Uroporphyrinogen III => 4 CO2 + Coproporphyrinogen III  (cytosol)
   Genes: WWM_RS13130

6. Coproporphyrinogen Oxidase (O2 Required), EC 1.3.3.3
   Coproporphyrinogen III + 2 H+ + O2 => 2 CO2 + 2 H2O + Protoporphyrinogen IX  (cytosol)
   Genes: WWM_RS11895

7. protoporphyrin hydrolase, EC 1.3.3.4
   3 O2 + 2 Protoporphyrinogen IX => 6 H2O + 2 Protoporphyrin  (cytosol)
   Genes: WWM_RS13120

8. Ferrochelatase, Cytosol
   Fe2+ + Protoporphyrin => 2 H+ + Protoheme  (cytosol)
   Genes: WWM_RS13125

9. Heme O synthase, EC 2.5.1.-
   Farnesyl diphosphate + H2O + Protoheme => Heme O + Diphosphate  (cytosol)
   Genes: WWM_RS08975

10. uroporphyrinogen decarboxylase (uroporphyrinogen I), EC 4.1.1.37
   UroporphyrinogenI + 4 H+ => 4 CO2 + Coproporphyrinogen I  (cytosol)
   Genes: WWM_RS13130

Subsystem: Heme synthesis